One subsystem of 1496.3138.PATRIC.KEGGprot.bhi (csbl/cdifficile_diet_interactions), a genome-scale metabolic model of an organism or community that the file does not name: 4 reactions and 4 genes.
The model file names no subsystems; reactions are grouped by the subsystem or pathway that their identifiers have in BiGG, VMH, KEGG or MetaCyc, so a group may be only a fragment of its pathway.
Identifiers like cdc:CD196_2070 are KEGG genes, often of other species, which seem to stand in for this genome's matching genes.

1. 3-aminopropanal:NAD+ oxidoreductase, EC 1.2.1.-, 1.2.1.19, 1.2.1.3
   3-Aminopropanal + H2O + NAD <-> beta-Alanine + NADH + 2 H+  (cytosol)
   Genes: cdc:CD196_2070

2. Pantoate:Beta-Alanine Ligase (Amp-Forming), EC 6.3.2.1
   Pantoate + ATP + beta-Alanine -> PAN + PPi + AMP + 2 H+  (cytosol)
   Genes: cdf:CD630_15120

3. 3-Aminopropanoate:2-oxoglutarate aminotransferase, EC 2.6.1.19, 2.6.1.55
   2-Oxoglutarate + beta-Alanine <-> 3-Oxopropanoate + L-Glutamate  (cytosol)
   Genes: cdf:CD630_21580

4. Propanoyl-Coa:(Acceptor) 2,3-Oxidoreductase, EC 1.3.99.3
   Acrylyl-CoA + FADH2 -> FAD + Propionyl-CoA  (cytosol)
   Genes: psyt:DSAG12_01122

Genes: cdc:CD196_2070, cdf:CD630_15120, psyt:DSAG12_01122, cdf:CD630_21580

Subsystem: beta-Alanine metabolism